Pathway: Sulfur metabolism - Geobacillus sp. JS12
KEGG pathway gej00920
Organism: Geobacillus sp. JS12 (Prokaryotes > Bacteria > Bacilli > Geobacillus)
The steps and any description are KEGG's general ones. This genome's genes are matched to them by orthology.
Class: Metabolism > Energy metabolism

Assimilatory sulfate reduction, sulfate => H2S (module M00176, complete in this genome)
1. Sulfate <=> Adenylyl sulfate. ATP + Sulfate <=> Diphosphate + Adenylyl sulfate (R00529, EC 2.7.7.4). Catalysed by sulfate adenylyltransferase: sat (A0V43_17855).
2. Adenylyl sulfate => 3'-Phosphoadenylyl sulfate. ATP + Adenylyl sulfate <=> ADP + 3'-Phosphoadenylyl sulfate (R00509, EC 2.7.1.25). Catalysed by adenylylsulfate kinase: A0V43_17850.
3. 3'-Phosphoadenylyl sulfate => Sulfite. Thioredoxin + 3'-Phosphoadenylyl sulfate <=> Thioredoxin disulfide + Sulfite + Adenosine 3',5'-bisphosphate (R02021, EC 1.8.4.8). Catalysed by phosphoadenosine phosphosulfate reductase: A0V43_17865.
4. Sulfite <=> Hydrogen sulfide. Hydrogen sulfide + 3 NADP+ + 3 H2O <=> Sulfite + 3 NADPH + 3 H+ (R00858, EC 1.8.1.2). Catalysed by sulfite reductase (NADPH) flavoprotein alpha-component: A0V43_04220; sulfite reductase (NADPH) hemoprotein beta-component: A0V43_04225.

Further reactions
- L-Serine => O-Acetyl-L-serine. L-Serine + Acetyl-CoA <=> O-Acetyl-L-serine + CoA (R00586, EC 2.3.1.30). Catalysed by serine O-acetyltransferase: A0V43_15890.
- Thiosulfate => Tetrathionate. 2 Thiosulfate + Decylubiquinone <=> Tetrathionate + Decylubiquinol (R07177, EC 1.8.5.2). Catalysed by thiosulfate dehydrogenase (quinone) large subunit: A0V43_08610.
- 3'-Phosphoadenylyl sulfate => Adenylyl sulfate. 3'-Phosphoadenylyl sulfate + H2O <=> Adenylyl sulfate + Orthophosphate (R00508, EC 3.1.3.7). Catalysed by bifunctional oligoribonuclease and PAP phosphatase NrnA: A0V43_11670.
- O-Succinyl-L-homoserine + Hydrogen sulfide => Succinate + L-Homocysteine. O-Succinyl-L-homoserine + Hydrogen sulfide <=> L-Homocysteine + Succinate (R01288, EC 2.5.1.48). Catalysed by cystathionine gamma-synthase: A0V43_01735.
- L-Homocysteine => Hydrogen sulfide. L-Homocysteine + H2O <=> Hydrogen sulfide + Ammonia + 2-Oxobutanoate (R01283, EC 4.4.1.2). Catalysed by cystathionine gamma-lyase / homocysteine desulfhydrase: A0V43_10570.
- Hydrogen sulfide => Polysulfide. n Hydrogen sulfide + n Quinone <=> Polysulfide + n Hydroquinone (R10152, EC 1.8.5.4). Catalysed by sulfide:quinone oxidoreductase: A0V43_08120.
- Thiosulfate => Sulfite. Thiosulfate + Cyanide ion <=> Sulfite + Thiocyanate (R01931, EC 2.8.1.1). Catalysed by thiosulfate/3-mercaptopyruvate sulfurtransferase: A0V43_05160.
- L-Homoserine => O-Succinyl-L-homoserine. Succinyl-CoA + L-Homoserine <=> CoA + O-Succinyl-L-homoserine (R01777, EC 2.3.1.46). Catalysed by homoserine O-succinyltransferase/O-acetyltransferase: A0V43_06270.
- Alkanesulfonate => Sulfite. Alkanesulfonate + Reduced FMN + Oxygen <=> Aldehyde + FMN + Sulfite + H2O (R07210, EC 1.14.14.5). Catalysed by alkanesulfonate monooxygenase: A0V43_11290.
- Methanesulfonic acid => Sulfite. Methanesulfonic acid + Reduced FMN + Oxygen <=> FMN + Sulfite + H2O + Formaldehyde (R10206, EC 1.14.14.34, 1.14.14.5). Catalysed by alkanesulfonate monooxygenase: A0V43_11290.

Other genes on the map
- A0V43_11300: ABC transporter substrate-binding protein [K15553]
- A0V43_15545: cysteine synthase

Modules complete in this genome
- Cysteine biosynthesis, serine => cysteine (M00021)
- Assimilatory sulfate reduction, sulfate => H2S (M00176)
